One subsystem of EMBL GEMs Lactobacillus apis Hma11, a genome-scale metabolic model of Lactobacillus apis Hma11: 41 reactions and 17 genes.
The model file names no subsystems; reactions are grouped by the subsystem or pathway that their identifiers have in BiGG, VMH, KEGG or MetaCyc, so a group may be only a fragment of its pathway.

1. D-alanine-D-alanine ligase (reversible), EC 6.3.2.4
   2 D-Alanine + ATP <=> ADP + D-Alanyl-D-alanine + H+ + Phosphate  (cytosol)
   Genes: WP_046305904.1

2. UDP-N-acetylmuramoyl-L-alanyl-D-glutamyl-meso-2,6-diaminopimeloyl-D-alanyl-D-alanine synthetase, EC 6.3.2.10
   D-Alanyl-D-alanine + ATP + UDP-N-acetylmuramoyl-L-alanyl-D-gamma-glutamyl-meso-2,6-diaminopimelate => ADP + H+ + Phosphate + UDP-N-acetylmuramoyl-L-alanyl-D-glutamyl-meso-2,6-diaminopimeloyl-D-alanyl-D-alanine  (cytosol)
   Genes: WP_046307646.1

3. Phospho-N-acetylmuramoyl-pentapeptide-transferase (meso-2,6-diaminopimelate), EC 2.7.8.13
   Undecaprenyl phosphate + UDP-N-acetylmuramoyl-L-alanyl-D-glutamyl-meso-2,6-diaminopimeloyl-D-alanyl-D-alanine => Undecaprenyl-diphospho-N-acetylmuramoyl-L-alanyl-D-glutamyl-meso-2,6-diaminopimeloyl-D-alanyl-D-alanine + UMP  (cytosol)
   Genes: WP_046306713.1

4. UDP-N-acetylglucosamine-N-acetylmuramyl-(pentapeptide)pyrophosphoryl-undecaprenol N-acetylglucosamine transferase, EC 2.4.1.227
   UDP-N-acetyl-D-glucosamine + Undecaprenyl-diphospho-N-acetylmuramoyl-L-alanyl-D-glutamyl-meso-2,6-diaminopimeloyl-D-alanyl-D-alanine => H+ + Undecaprenyl-diphospho-N-acetylmuramoyl-(N-acetylglucosamine)-L-ala-D-glu-meso-2,6-diaminopimeloyl-D-ala-D-ala + UDP  (cytosol)
   Genes: WP_046306719.1

5. Fatty-acid-CoA thioesterase (octadecenoate)
   H2O + Octadecenoyl-CoA (n-C18:1CoA) => CoA + H+ + Octadecenoate (n-C18:1)  (cytosol)

6. Fatty-acid-CoA ligase (tetradecenoate transport via vectoral Co-A coupling)
   ATP [cytosol] + CoA [cytosol] + H+ [periplasm] + Tetradecenoate (n-C14:1) [periplasm] => AMP [cytosol] + H+ [cytosol] + Diphosphate [cytosol] + Tetradecenoyl-CoA (n-C14:1CoA) [cytosol]

7. Fatty-acid-CoA thioesterase (tetradecenoate)
   H2O + Tetradecenoyl-CoA (n-C14:1CoA) => CoA + H+ + Tetradecenoate (n-C14:1)  (cytosol)

8. Fatty-acid-CoA ligase (hexadecanoate transport via vectoral Co-A coupling)
   ATP [cytosol] + CoA [cytosol] + H+ [periplasm] + Hexadecanoate (n-C16:0) [periplasm] => AMP [cytosol] + H+ [cytosol] + Palmitoyl-CoA (n-C16:0CoA) [cytosol] + Diphosphate [cytosol]

9. Fatty-acid-CoA ligase (hexadecenoate transport via vectoral Co-A coupling)
   ATP [cytosol] + CoA [cytosol] + H+ [periplasm] + Hexadecenoate (n-C16:1) [periplasm] => AMP [cytosol] + H+ [cytosol] + Hexadecenoyl-CoA (n-C16:1CoA) [cytosol] + Diphosphate [cytosol]

10. Fatty-acid-CoA thioesterase (hexadecenoate)
   H2O + Hexadecenoyl-CoA (n-C16:1CoA) => CoA + H+ + Hexadecenoate (n-C16:1)  (cytosol)

11. Glucosamine-1-phosphate N-acetyltransferase, EC 2.3.1.157
   Acetyl-CoA + D-Glucosamine 1-phosphate => N-Acetyl-D-glucosamine 1-phosphate + CoA + H+  (cytosol)
   Genes: WP_046307708.1

12. UDP-N-acetylglucosamine diphosphorylase, EC 2.7.7.23
   N-Acetyl-D-glucosamine 1-phosphate + H+ + UTP => Diphosphate + UDP-N-acetyl-D-glucosamine  (cytosol)
   Genes: WP_046307708.1

13. UDP-N-acetylglucosamine 1-carboxyvinyltransferase, EC 2.5.1.7
   Phosphoenolpyruvate + UDP-N-acetyl-D-glucosamine => Phosphate + UDP-N-acetyl-3-O-(1-carboxyvinyl)-D-glucosamine  (cytosol)
   Genes: WP_046307681.1

14. UDP-N-acetylenolpyruvoylglucosamine reductase, EC 1.3.1.98
   H+ + NADPH + UDP-N-acetyl-3-O-(1-carboxyvinyl)-D-glucosamine => NADP+ + UDP-N-acetylmuramate  (cytosol)
   Genes: WP_046306544.1

15. UDP-N-acetylmuramoyl-L-alanine synthetase, EC 6.3.2.8
   L-Alanine + ATP + UDP-N-acetylmuramate => ADP + H+ + Phosphate + UDP-N-acetylmuramoyl-L-alanine  (cytosol)
   Genes: WP_046307300.1

16. UDP-N-acetylmuramoyl-L-alanyl-D-glutamate synthetase, EC 6.3.2.9
   ATP + D-Glutamate + UDP-N-acetylmuramoyl-L-alanine => ADP + H+ + Phosphate + UDP-N-acetylmuramoyl-L-alanyl-D-glutamate  (cytosol)
   Genes: WP_046306716.1

17. UDP-N-acetylmuramoyl-L-alanyl-D-glutamyl-meso-2,6-diaminopimelate synthetase, EC 6.3.2.13
   Meso-2,6-Diaminoheptanedioate + ATP + UDP-N-acetylmuramoyl-L-alanyl-D-glutamate => ADP + H+ + Phosphate + UDP-N-acetylmuramoyl-L-alanyl-D-gamma-glutamyl-meso-2,6-diaminopimelate  (cytosol)
   Genes: WP_046305990.1 or WP_046306635.1

18. Alpha-D-glucose cytidylyltransferase, EC 2.7.7.33
   CTP + D-Glucose 1-phosphate + H+ <=> Diphosphate + CDP-glucose  (cytosol)

19. CDP glucose 4 6 dehydratase, EC 4.2.1.45
   CDP-glucose => H2O + CDP-4-dehydro-6-deoxy-D-glucose  (cytosol)

20. CDP 4 dehydro 6 deoxyglucose reductase
   H+ + NADH + CDP-4-dehydro-6-deoxy-D-glucose => H2O + NAD+ + CDP-4-dehydro-3-6-dideoxy-D-glucose  (cytosol)

21. CDP abequose synthase
   H+ + NADH + CDP-4-dehydro-3-6-dideoxy-D-glucose => NAD+ + CDP-abequose  (cytosol)

22. Abequosyl transferase
   CDP-abequose + Undecaprenyl diphosphate galactose-rhamnose-mannose => CDP + H+ + Undecaprenyl diphosphate galactose-rhamnose-mannose-abequose  (cytosol)

23. O-antigen Acetyl-Transferase
   Acetyl-CoA + Undecaprenyl diphosphate galactose-rhamnose-mannose-abequose => CoA + Undecaprenyl diphosphate galactose-rhamnose-mannose-abequose-acetyl  (cytosol)

24. Glucose-1-phosphate thymidylyltransferase, EC 2.7.7.24
   DTTP + D-Glucose 1-phosphate + H+ => DTDPglucose + Diphosphate  (cytosol)

25. DTDPglucose 4,6-dehydratase, EC 4.2.1.46
   DTDPglucose => DTDP-4-dehydro-6-deoxy-D-glucose + H2O  (cytosol)

26. DTDP-4-dehydrorhamnose 3,5-epimerase, EC 5.1.3.13
   DTDP-4-dehydro-6-deoxy-D-glucose => DTDP-4-dehydro-6-deoxy-L-mannose  (cytosol)

27. DTDP-4-dehydrorhamnose reductase, EC 1.1.1.133
   DTDP-4-dehydro-6-deoxy-L-mannose + H+ + NADPH => DTDP-L-rhamnose + NADP+  (cytosol)

28. Rhamnosyl transferase
   DTDP-L-rhamnose + Undecaprenyl diphosphate galactose => DTDP + H+ + Undecaprenyl diphosphate galactose-rhamnose  (cytosol)

29. Mannosyl transferase
   GDP-D-mannose + Undecaprenyl diphosphate galactose-rhamnose => GDP + H+ + Undecaprenyl diphosphate galactose-rhamnose-mannose  (cytosol)

30. UTP-glucose-1-phosphate uridylyltransferase (irreversible), EC 2.7.7.9
   D-Glucose 1-phosphate + H+ + UTP => Diphosphate + UDPglucose  (cytosol)
   Genes: WP_046306400.1

31. Glutamine-fructose-6-phosphate transaminase, EC 2.6.1.16
   D-Fructose 6-phosphate + L-Glutamine => D-Glucosamine 6-phosphate + L-Glutamate  (cytosol)
   Genes: WP_046306105.1 or WP_046306552.1

32. Phosphoglucosamine mutase, EC 5.4.2.10
   D-Glucosamine 1-phosphate <=> D-Glucosamine 6-phosphate  (cytosol)
   Genes: WP_046306550.1

33. Glutamate racemase, EC 5.1.1.3
   D-Glutamate <=> L-Glutamate  (cytosol)
   Genes: WP_046306142.1

34. Mannose-1-phosphate guanylyltransferase (GDP), EC 2.7.7.22
   GDP + H+ + D-Mannose 1-phosphate => GDP-D-mannose + Phosphate  (cytosol)

35. Murein polymerizing transglycosylase
   2 Undecaprenyl-diphospho-N-acetylmuramoyl-(N-acetylglucosamine)-L-ala-D-glu-meso-2,6-diaminopimeloyl-D-ala-D-ala => 2 H+ + Two linked disacharide pentapeptide murein units (uncrosslinked, middle of chain) + 2 Undecaprenyl diphosphate  (extracellular space)
   Genes: WP_046307320.1

36. Murein crosslinking transpeptidase 1A:(A2pm->D-ala) (periplasm)
   Two linked disacharide pentapeptide murein units (uncrosslinked, middle of chain) => D-Alanine + Two disacharide linked murein units, pentapeptide crosslinked tetrapeptide (A2pm->D-ala) (middle of chain)  (extracellular space)
   Genes: WP_046307320.1

37. Murein crosslinking transpeptidase 1B:(A2pm->A2pm) (periplasm)
   Two linked disacharide pentapeptide murein units (uncrosslinked, middle of chain) => D-Alanyl-D-alanine + Two disacharide linked murein units, pentapeptide corsslinked tripeptide (A2pm->A2pm) (middle of chain)  (extracellular space)
   Genes: WP_046307320.1

38. Murein polymerizing transglycosylase 2 (three linked units)
   Two linked disacharide pentapeptide murein units (uncrosslinked, middle of chain) + Undecaprenyl-diphospho-N-acetylmuramoyl-(N-acetylglucosamine)-L-ala-D-glu-meso-2,6-diaminopimeloyl-D-ala-D-ala => H+ + Three linked disacharide pentapeptide murein units (uncrosslinked, middle of chain) + Undecaprenyl diphosphate  (extracellular space)
   Genes: WP_046307320.1

39. Murein crosslinking transpeptidase 1A:(A2pm->D-ala) (periplasm)
   Three linked disacharide pentapeptide murein units (uncrosslinked, middle of chain) => 2 D-Alanine + Three disacharide linked murein units (pentapeptide crosslinked tetrapeptide (A2pm->D-ala) tetrapeptide corsslinked tetrapeptide (A2pm->D-ala)) (middle of chain)  (extracellular space)
   Genes: WP_046307320.1

40. Undecaprenyl-diphosphatase
   H2O + Undecaprenyl diphosphate => H+ + Phosphate + Undecaprenyl phosphate  (cytosol)

41. Undecaprenol-phosphate galactosephosphotransferase
   2 H+ + Undecaprenyl phosphate + UDPgalactose => UMP + Undecaprenyl diphosphate galactose  (cytosol)

Genes: WP_046305904.1, WP_046307708.1, WP_046306400.1, WP_046306105.1, WP_046306552.1, WP_046306142.1, WP_046307320.1, WP_046306713.1, WP_046306550.1, WP_046305990.1, WP_046306635.1, WP_046307681.1, WP_046306719.1, WP_046306716.1, WP_046307300.1, WP_046306544.1, WP_046307646.1

Subsystem: Cell Envelope Biosynthesis